Microbial metabolism in diverse environments - Streptomonospora nanhaiensis (part 1 of 2)
KEGG pathway snah01120
Organism: Streptomonospora nanhaiensis (Prokaryotes > Bacteria > Actinomycetota > Streptomonospora)
Projected from a reference pathway through KEGG orthologs, so not all of it need apply to this organism.
Class: Pathway map

[Pentose phosphate pathway (Pentose phosphate cycle) (module M00004, complete in this genome)]
Step 1: beta-D-Glucose 6-phosphate <=> D-Glucono-1,5-lactone 6-phosphate. beta-D-Glucose 6-phosphate + NADP+ <=> D-Glucono-1,5-lactone 6-phosphate + NADPH + H+ (R02736, EC 1.1.1.363, 1.1.1.49). Catalysed by glucose-6-phosphate 1-dehydrogenase: zwf (OUQ99_09315), zwf (OUQ99_30690). Alternatively: beta-D-Glucose 6-phosphate + NAD+ <=> D-Glucono-1,5-lactone 6-phosphate + NADH + H+ (R10907, EC 1.1.1.363). Catalysed by glucose-6-phosphate 1-dehydrogenase: zwf.
Step 2: D-Glucono-1,5-lactone 6-phosphate <=> 6-Phospho-D-gluconate. D-Glucono-1,5-lactone 6-phosphate + H2O <=> 6-Phospho-D-gluconate (R02035, EC 3.1.1.31). Catalysed by 6-phosphogluconolactonase: pgl (OUQ99_09305).
Step 3: 6-Phospho-D-gluconate <=> D-Ribulose 5-phosphate. 6-Phospho-D-gluconate + NADP+ <=> D-Ribulose 5-phosphate + CO2 + NADPH + H+ (R01528, EC 1.1.1.44). Catalysed by 6-phosphogluconate dehydrogenase: gnd (OUQ99_00015), gndA (OUQ99_12300). Alternatively: 6-Phospho-D-gluconate + NAD+ <=> D-Ribulose 5-phosphate + CO2 + NADH + H+ (R10221, EC 1.1.1.343). Catalysed by 6-phosphogluconate dehydrogenase: gnd, gndA.
Step 4: D-Ribulose 5-phosphate <=> D-Xylulose 5-phosphate (R01529, EC 5.1.3.1). Catalysed by ribulose-phosphate 3-epimerase: rpe (OUQ99_22905).
Step 5: From the product of step 3: D-Ribulose 5-phosphate <=> D-Ribose 5-phosphate. D-Ribose 5-phosphate <=> D-Ribulose 5-phosphate (R01056, EC 5.3.1.6). Catalysed by ribose 5-phosphate isomerase B: OUQ99_06795, OUQ99_21635.
Step 6: D-Ribose 5-phosphate + D-Xylulose 5-phosphate <=> Sedoheptulose 7-phosphate + D-Glyceraldehyde 3-phosphate. Sedoheptulose 7-phosphate + D-Glyceraldehyde 3-phosphate <=> D-Ribose 5-phosphate + D-Xylulose 5-phosphate (R01641, EC 2.2.1.1). Catalysed by transketolase: OUQ99_04205, OUQ99_04210, tkt (OUQ99_09325), OUQ99_17970, OUQ99_17975.
Step 7: Sedoheptulose 7-phosphate + D-Glyceraldehyde 3-phosphate <=> D-Erythrose 4-phosphate + D-Fructose 6-phosphate (R08575, EC 2.2.1.2). Catalysed by transaldolase: tal (OUQ99_09320).
Step 8: D-Erythrose 4-phosphate + D-Xylulose 5-phosphate <=> D-Fructose 6-phosphate + D-Glyceraldehyde 3-phosphate. D-Fructose 6-phosphate + D-Glyceraldehyde 3-phosphate <=> D-Erythrose 4-phosphate + D-Xylulose 5-phosphate (R01067, EC 2.2.1.1). Catalysed by transketolase: OUQ99_04205, OUQ99_04210, tkt, OUQ99_17970, OUQ99_17975.
Step 9: D-Fructose 6-phosphate <=> alpha-D-Glucose 6-phosphate. alpha-D-Glucose 6-phosphate <=> D-Fructose 6-phosphate (R13199, EC 5.3.1.9). Catalysed by glucose-6-phosphate isomerase: pgi (OUQ99_11440).
Step 10: alpha-D-Glucose 6-phosphate <=> beta-D-Glucose 6-phosphate (R02739, EC 5.3.1.9). Catalysed by glucose-6-phosphate isomerase: pgi.

[Ectoine biosynthesis, aspartate => ectoine (module M00033, complete in this genome)]
Step 1: L-Aspartate <=> 4-Phospho-L-aspartate. ATP + L-Aspartate <=> ADP + 4-Phospho-L-aspartate (R00480, EC 2.7.2.4). Catalysed by aspartate kinase: OUQ99_31040.
Step 2: 4-Phospho-L-aspartate <=> L-Aspartate 4-semialdehyde. L-Aspartate 4-semialdehyde + Orthophosphate + NADP+ <=> 4-Phospho-L-aspartate + NADPH + H+ (R02291, EC 1.2.1.11). Catalysed by aspartate-semialdehyde dehydrogenase: OUQ99_31035.
Step 3: L-Aspartate 4-semialdehyde <=> L-2,4-Diaminobutanoate. L-Glutamate + L-Aspartate 4-semialdehyde <=> 2-Oxoglutarate + L-2,4-Diaminobutanoate (R06977, EC 2.6.1.76). Catalysed by diaminobutyrate-2-oxoglutarate transaminase: ectB (OUQ99_27170).
Step 4: L-2,4-Diaminobutanoate <=> N(gamma)-Acetyldiaminobutyrate. L-2,4-Diaminobutanoate + Acetyl-CoA <=> N(gamma)-Acetyldiaminobutyrate + CoA (R06978, EC 2.3.1.178). Catalysed by L-2,4-diaminobutyric acid acetyltransferase: ectA (OUQ99_27175).
Step 5: N(gamma)-Acetyldiaminobutyrate <=> Ectoine. N(gamma)-Acetyldiaminobutyrate <=> H2O + Ectoine (R06979, EC 4.2.1.108). Catalysed by L-ectoine synthase: OUQ99_27165.

[Entner-Doudoroff pathway, glucose-6P => glyceraldehyde-3P + pyruvate (module M00008, complete in this genome)]
Step 1: beta-D-Glucose 6-phosphate <=> D-Glucono-1,5-lactone 6-phosphate. Reaction R02736 (zwf), as in step 1 of module M00004.
Step 2: D-Glucono-1,5-lactone 6-phosphate <=> 6-Phospho-D-gluconate. Reaction R02035 (pgl), as in step 2 of module M00004.
Step 3: 6-Phospho-D-gluconate <=> 2-Dehydro-3-deoxy-6-phospho-D-gluconate. 6-Phospho-D-gluconate <=> 2-Dehydro-3-deoxy-6-phospho-D-gluconate + H2O (R02036, EC 4.2.1.12). Catalysed by phosphogluconate dehydratase: edd (OUQ99_30685).
Step 4: 2-Dehydro-3-deoxy-6-phospho-D-gluconate <=> D-Glyceraldehyde 3-phosphate + Pyruvate (R05605, EC 4.1.2.14). Catalysed by 2-dehydro-3-deoxyphosphogluconate aldolase / (4S)-4-hydroxy-2-oxoglutarate aldolase: eda (OUQ99_21585), eda (OUQ99_30680).

[Dissimilatory nitrate reduction, nitrate => ammonia (module M00530, complete in this genome)]
Step 1: Nitrate <=> Nitrite. Nitrite + Acceptor + H2O <=> Nitrate + Reduced acceptor (R00798, EC 1.7.99.-). Catalysed by assimilatory nitrate reductase electron transfer subunit: OUQ99_14505; nitrate reductase / nitrite oxidoreductase, alpha subunit: OUQ99_29325; nitrate reductase / nitrite oxidoreductase, beta subunit: narH (OUQ99_29320); assimilatory nitrate reductase catalytic subunit: OUQ99_14510; nitrate reductase gamma subunit: narI (OUQ99_29310). Alternatively: Nitrate + Hydroquinone <=> Nitrite + Quinone + H2O (R09497, EC 1.7.5.1). Catalysed by nitrate reductase / nitrite oxidoreductase, alpha subunit: OUQ99_29325; nitrate reductase / nitrite oxidoreductase, beta subunit: narH; nitrate reductase gamma subunit: narI.
Step 2: Nitrite <=> Ammonia. Ammonia + 3 NAD+ + 2 H2O <=> Nitrite + 3 NADH + 3 H+ (R00787, EC 1.7.1.15). Catalysed by nitrite reductase (NADH) large subunit: nirB (OUQ99_14425); nitrite reductase (NADH) small subunit: nirD (OUQ99_14420).

[CAM (Crassulacean acid metabolism), dark (module M00168, complete in this genome)]
Step 1: Phosphoenolpyruvate + CO2 <=> Oxaloacetate. Orthophosphate + Oxaloacetate <=> H2O + Phosphoenolpyruvate + CO2 (R00345, EC 4.1.1.31). Catalysed by phosphoenolpyruvate carboxylase: OUQ99_04475.
Step 2: Oxaloacetate <=> (S)-Malate. (S)-Malate + NAD+ <=> Oxaloacetate + NADH + H+ (R00342, EC 1.1.1.37). Catalysed by malate dehydrogenase: OUQ99_23325.

[Reductive citrate cycle (Arnon-Buchanan cycle) (module M00173, partly present)]
Step 1: Acetyl-CoA <=> Pyruvate. 2 Reduced ferredoxin + Acetyl-CoA + CO2 + 2 H+ <=> 2 Oxidized ferredoxin + Pyruvate + CoA (R01196, EC 1.2.7.11). Catalysed by 2-oxoglutarate/2-oxoacid ferredoxin oxidoreductase subunit alpha: OUQ99_27910; 2-oxoglutarate/2-oxoacid ferredoxin oxidoreductase subunit beta: OUQ99_27915.
Step 2: Pyruvate <=> Phosphoenolpyruvate. ATP + Pyruvate + Orthophosphate <=> AMP + Phosphoenolpyruvate + Diphosphate (R00206, EC 2.7.9.1). Catalysed by pyruvate, orthophosphate dikinase: OUQ99_16665, ppdK (OUQ99_23465).
Step 3: Phosphoenolpyruvate <=> Oxaloacetate. Reaction R00345 (OUQ99_04475), as in step 1 of module M00168.
* Alternative to steps 2-3: Pyruvate <=> Oxaloacetate. ATP + Pyruvate + HCO3- <=> ADP + Orthophosphate + Oxaloacetate (R00344, EC 6.4.1.1). Catalysed by pyruvate carboxylase: OUQ99_07760.
Step 4: Oxaloacetate <=> (S)-Malate. Reaction R00342 (OUQ99_23325), as in step 2 of module M00168.
Step 5: (S)-Malate <=> Fumarate. (S)-Malate <=> Fumarate + H2O (R01082, EC 4.2.1.2). Catalysed by fumarate hydratase, class II: OUQ99_26780.
Step 6: Fumarate <=> Succinate. Quinone + Succinate <=> Hydroquinone + Fumarate (R02164, EC 1.3.5.1). Catalysed by succinate dehydrogenase flavoprotein subunit: OUQ99_04505, OUQ99_04525; succinate dehydrogenase iron-sulfur subunit: OUQ99_04500, OUQ99_04530; succinate dehydrogenase cytochrome b subunit: OUQ99_04520.
Step 7: Succinate <=> Succinyl-CoA. ATP + Succinate + CoA <=> ADP + Orthophosphate + Succinyl-CoA (R00405, EC 6.2.1.5). Catalysed by succinyl-CoA synthetase alpha subunit: sucD (OUQ99_03605), sucD (OUQ99_27010); succinyl-CoA synthetase beta subunit: sucC (OUQ99_03600), sucC (OUQ99_27015).
Step 8: Succinyl-CoA <=> 2-Oxoglutarate. 2 Reduced ferredoxin + Succinyl-CoA + CO2 + 2 H+ <=> 2 Oxidized ferredoxin + 2-Oxoglutarate + CoA (R01197, EC 1.2.7.11, 1.2.7.3). Catalysed by 2-oxoglutarate/2-oxoacid ferredoxin oxidoreductase subunit alpha: OUQ99_27910; 2-oxoglutarate/2-oxoacid ferredoxin oxidoreductase subunit beta: OUQ99_27915.
Step 9: 2-Oxoglutarate <=> Isocitrate. Isocitrate + NADP+ <=> 2-Oxoglutarate + CO2 + NADPH + H+ (R00267, EC 1.1.1.42). Catalysed by isocitrate dehydrogenase: OUQ99_04380.
Step 10: Isocitrate <=> cis-Aconitate. Isocitrate <=> cis-Aconitate + H2O (R01900, EC 4.2.1.3). Catalysed by aconitate hydratase A / 2-methylisocitrate dehydratase: acnA (OUQ99_10015), acnA (OUQ99_12740).
Step 11: cis-Aconitate <=> Citrate. Citrate <=> cis-Aconitate + H2O (R01325, EC 4.2.1.3). Catalysed by aconitate hydratase A / 2-methylisocitrate dehydratase: acnA.
Step 12: Citrate <=> (3S)-Citryl-CoA. Reaction R01322. No gene is listed for this step.
Step 13: (3S)-Citryl-CoA <=> Oxaloacetate + Acetyl-CoA. Reaction R00354. No gene is listed for this step.

[Reductive pentose phosphate cycle (Calvin cycle) (module M00165, partly present)]
Step 1: CO2 + D-Ribulose 1,5-bisphosphate <=> 3-Phospho-D-glycerate. Reaction R00024. No gene is listed for this step.
Step 2: 3-Phospho-D-glycerate <=> 3-Phospho-D-glyceroyl phosphate. ATP + 3-Phospho-D-glycerate <=> ADP + 3-Phospho-D-glyceroyl phosphate (R01512, EC 2.7.2.3). Catalysed by phosphoglycerate kinase: OUQ99_09125.
Step 3: 3-Phospho-D-glyceroyl phosphate <=> D-Glyceraldehyde 3-phosphate. D-Glyceraldehyde 3-phosphate + Orthophosphate + NAD+ <=> 3-Phospho-D-glyceroyl phosphate + NADH + H+ (R01061, EC 1.2.1.12). Catalysed by glyceraldehyde 3-phosphate dehydrogenase (phosphorylating): gap (OUQ99_09120).
Step 4: D-Glyceraldehyde 3-phosphate <=> Glycerone phosphate (R01015, EC 5.3.1.1). Catalysed by triosephosphate isomerase (TIM): tpiA (OUQ99_09130).
Step 5: D-Glyceraldehyde 3-phosphate + Glycerone phosphate <=> D-Fructose 1,6-bisphosphate. D-Fructose 1,6-bisphosphate <=> Glycerone phosphate + D-Glyceraldehyde 3-phosphate (R01068, EC 4.1.2.13). Catalysed by fructose-bisphosphate aldolase, class II: fbaA (OUQ99_30285).
Step 6: D-Fructose 1,6-bisphosphate <=> D-Fructose 6-phosphate. D-Fructose 1,6-bisphosphate + H2O <=> D-Fructose 6-phosphate + Orthophosphate (R00762, EC 3.1.3.11). Catalysed by fructose-1,6-bisphosphatase II: glpX (OUQ99_26740).
Step 7: D-Fructose 6-phosphate + D-Glyceraldehyde 3-phosphate <=> D-Erythrose 4-phosphate + D-Xylulose 5-phosphate. Reaction R01067 (OUQ99_04205, OUQ99_04210, tkt, OUQ99_17970, OUQ99_17975), as in step 8 of module M00004.
Step 8: D-Erythrose 4-phosphate + Glycerone phosphate <=> Sedoheptulose 1,7-bisphosphate. Sedoheptulose 1,7-bisphosphate <=> Glycerone phosphate + D-Erythrose 4-phosphate (R01829, EC 4.1.2.13). Catalysed by fructose-bisphosphate aldolase, class II: fbaA.
Step 9: From the product of step 7: D-Erythrose 4-phosphate + D-Fructose 6-phosphate <=> Sedoheptulose 7-phosphate + D-Glyceraldehyde 3-phosphate. Reaction R08575 (tal), as in step 7 of module M00004.
Step 10: From the product of step 8: Sedoheptulose 1,7-bisphosphate <=> Sedoheptulose 7-phosphate. Reaction R01845. No gene is listed for this step.
Step 11: Sedoheptulose 7-phosphate + D-Glyceraldehyde 3-phosphate <=> D-Ribose 5-phosphate + D-Xylulose 5-phosphate. Reaction R01641 (OUQ99_04205, OUQ99_04210, tkt, OUQ99_17970, OUQ99_17975), as in step 6 of module M00004.
Step 12: D-Ribose 5-phosphate <=> D-Ribulose 5-phosphate. Reaction R01056 (OUQ99_06795, OUQ99_21635), as in step 5 of module M00004.
Step 13: From the product of step 11: D-Xylulose 5-phosphate <=> D-Ribulose 5-phosphate. Reaction R01529 (rpe), as in step 4 of module M00004.
Step 14: D-Ribulose 5-phosphate <=> D-Ribulose 1,5-bisphosphate. Reaction R01523. No gene is listed for this step.

[Phenylacetate degradation, phenylaxetate => acetyl-CoA/succinyl-CoA (module M00878, partly present)]
Step 1: Phenylacetic acid <=> Phenylacetyl-CoA. ATP + Phenylacetic acid + CoA <=> AMP + Diphosphate + Phenylacetyl-CoA (R02539, EC 6.2.1.30). Catalysed by phenylacetate-CoA ligase: paaF (OUQ99_16460).
Step 2: Phenylacetyl-CoA <=> 2-(1,2-Epoxy-1,2-dihydrophenyl)acetyl-CoA. Phenylacetyl-CoA + Oxygen + NADPH + H+ <=> 2-(1,2-Epoxy-1,2-dihydrophenyl)acetyl-CoA + H2O + NADP+ (R09838, EC 1.14.13.149). Catalysed by ring-1,2-phenylacetyl-CoA epoxidase subunit PaaA: paaA (OUQ99_16435); ring-1,2-phenylacetyl-CoA epoxidase subunit PaaB: paaB (OUQ99_16430); ring-1,2-phenylacetyl-CoA epoxidase subunit PaaC: paaC (OUQ99_16425); ring-1,2-phenylacetyl-CoA epoxidase subunit PaaD: paaJ (OUQ99_16420); ring-1,2-phenylacetyl-CoA epoxidase subunit PaaE: paaK (OUQ99_16415).
Step 3: 2-(1,2-Epoxy-1,2-dihydrophenyl)acetyl-CoA <=> 2-Oxepin-2(3H)-ylideneacetyl-CoA (R09837, EC 5.3.3.18). Catalysed by 2-(1,2-epoxy-1,2-dihydrophenyl)acetyl-CoA isomerase: OUQ99_16440.
Step 4: 2-Oxepin-2(3H)-ylideneacetyl-CoA <=> 3-Oxo-5,6-dehydrosuberyl-CoA semialdehyde. 2-Oxepin-2(3H)-ylideneacetyl-CoA + H2O <=> 3-Oxo-5,6-dehydrosuberyl-CoA semialdehyde (R09836, EC 3.3.2.12). Catalysed by oxepin-CoA hydrolase / 3-oxo-5,6-dehydrosuberyl-CoA semialdehyde dehydrogenase: paaZ (OUQ99_00215).
Step 5: 3-Oxo-5,6-dehydrosuberyl-CoA semialdehyde <=> 3-Oxo-5,6-dehydrosuberyl-CoA. 3-Oxo-5,6-dehydrosuberyl-CoA semialdehyde + NADP+ + H2O <=> 3-Oxo-5,6-dehydrosuberyl-CoA + NADPH + H+ (R09820, EC 1.2.1.91). Catalysed by oxepin-CoA hydrolase / 3-oxo-5,6-dehydrosuberyl-CoA semialdehyde dehydrogenase: paaZ.
Step 6: 3-Oxo-5,6-dehydrosuberyl-CoA <=> 5-Carboxy-2-pentenoyl-CoA. 3-Oxo-5,6-dehydrosuberyl-CoA + CoA <=> 5-Carboxy-2-pentenoyl-CoA + Acetyl-CoA (R09839, EC 2.3.1.223). Catalysed by 2-(1,2-epoxy-1,2-dihydrophenyl)acetyl-CoA isomerase: OUQ99_16440.
Step 7: 5-Carboxy-2-pentenoyl-CoA <=> (3S)-3-Hydroxyadipyl-CoA. 5-Carboxy-2-pentenoyl-CoA + H2O <=> (3S)-3-Hydroxyadipyl-CoA (R06942, EC 4.2.1.17). Catalysed by enoyl-CoA hydratase: OUQ99_26085.
Step 8: (3S)-3-Hydroxyadipyl-CoA <=> 3-Oxoadipyl-CoA. (3S)-3-Hydroxyadipyl-CoA + NAD+ <=> 3-Oxoadipyl-CoA + NADH + H+ (R06941, EC 1.1.1.157). Catalysed by 3-hydroxybutyryl-CoA dehydrogenase: OUQ99_16445, OUQ99_18280, OUQ99_25520.
Step 9: 3-Oxoadipyl-CoA <=> Succinyl-CoA. Succinyl-CoA + Acetyl-CoA <=> CoA + 3-Oxoadipyl-CoA (R00829, EC 2.3.1.16). Catalysed by acetyl-CoA acyltransferase: OUQ99_03430, OUQ99_10175.

[Lysine degradation, bacteria, L-lysine => glutarate => succinate/acetyl-CoA (module M00957, partly present)]
Step 1: L-Lysine <=> 5-Aminopentanamide. L-Lysine + Oxygen <=> 5-Aminopentanamide + CO2 + H2O (R00449, EC 1.13.12.2). Catalysed by lysine 2-monooxygenase: OUQ99_05910.
Step 2: 5-Aminopentanamide <=> 5-Aminopentanoate. 5-Aminopentanamide + H2O <=> 5-Aminopentanoate + Ammonia (R02273, EC 3.5.1.30). Catalysed by 5-aminopentanamidase: OUQ99_05905.
Step 3: 5-Aminopentanoate <=> 5-Oxopentanoate. 5-Aminopentanoate + 2-Oxoglutarate <=> 5-Oxopentanoate + L-Glutamate (R02274, EC 2.6.1.48). Catalysed by 4-aminobutyrate aminotransferase / (S)-3-amino-2-methylpropionate transaminase / 5-aminovalerate transaminase: gabT (OUQ99_05720).
Step 4: 5-Oxopentanoate <=> Glutarate. 5-Oxopentanoate + NAD+ + H2O <=> Glutarate + NADH + H+ (R02401, EC 1.2.1.20). Catalysed by succinate-semialdehyde dehydrogenase / glutarate-semialdehyde dehydrogenase: OUQ99_21495, OUQ99_30760.
Step 5: Glutarate + 2-Oxoglutarate <=> (S)-2-Hydroxyglutarate + Succinate. Reaction R12216. No gene is listed for this step.
Step 6: (S)-2-Hydroxyglutarate <=> 2-Oxoglutarate. (S)-2-Hydroxyglutarate + Quinone <=> 2-Oxoglutarate + Hydroquinone (R12217, EC 1.1.5.13). Catalysed by (S)-2-hydroxyglutarate dehydrogenase: lhgO (OUQ99_08925).
Step 7: From the product of step 4: Glutarate <=> Glutaryl-CoA. Reaction R13035. No gene is listed for this step.
Step 8: Glutaryl-CoA <=> Crotonoyl-CoA. Glutaryl-CoA + Electron-transferring flavoprotein <=> Crotonoyl-CoA + Reduced electron-transferring flavoprotein + CO2 (R02488, EC 1.3.8.6). Catalysed by glutaryl-CoA dehydrogenase: OUQ99_22970.
Step 9: Crotonoyl-CoA <=> (S)-3-Hydroxybutanoyl-CoA. (S)-3-Hydroxybutanoyl-CoA <=> Crotonoyl-CoA + H2O (R03026, EC 4.2.1.17). Catalysed by enoyl-CoA hydratase: OUQ99_26085.
Step 10: (S)-3-Hydroxybutanoyl-CoA <=> Acetoacetyl-CoA. Reaction R01975. No gene is listed for this step.
Step 11: Acetoacetyl-CoA <=> Acetyl-CoA. 2 Acetyl-CoA <=> CoA + Acetoacetyl-CoA (R00238, EC 2.3.1.16, 2.3.1.9). Catalysed by acetyl-CoA C-acetyltransferase: OUQ99_03430, OUQ99_25495, OUQ99_26910; acetyl-CoA acyltransferase: OUQ99_03430, OUQ99_10175.

[Formaldehyde assimilation, serine pathway (module M00346, partly present)]
Step 1: Glycine <=> L-Serine. 5,10-Methylenetetrahydrofolate + Glycine + H2O <=> Tetrahydrofolate + L-Serine (R00945, EC 2.1.2.1). Catalysed by glycine hydroxymethyltransferase: OUQ99_25100.
Step 2: L-Serine <=> Hydroxypyruvate. L-Serine + Glyoxylate <=> Hydroxypyruvate + Glycine (R00588, EC 2.6.1.45). Catalysed by alanine-glyoxylate transaminase / serine-glyoxylate transaminase / serine-pyruvate transaminase: OUQ99_12360, OUQ99_16265.
Step 3: Hydroxypyruvate <=> D-Glycerate. Reaction R01388. No gene is listed for this step.
Step 4: D-Glycerate <=> 2-Phospho-D-glycerate. D-Glycerate + ATP <=> 2-Phospho-D-glycerate + ADP (R08572, EC 2.7.1.165). Catalysed by glycerate 2-kinase: OUQ99_11555.
Step 5: 2-Phospho-D-glycerate <=> Phosphoenolpyruvate. 2-Phospho-D-glycerate <=> Phosphoenolpyruvate + H2O (R00658, EC 4.2.1.11). Catalysed by enolase 1/2/3: eno (OUQ99_26965).
Step 6: Phosphoenolpyruvate <=> Oxaloacetate. Reaction R00345 (OUQ99_04475), as in step 1 of module M00168.
Step 7: Oxaloacetate <=> (S)-Malate. Reaction R00342 (OUQ99_23325), as in step 2 of module M00168.
Step 8: (S)-Malate <=> L-Malyl-CoA. Reaction R01256. No gene is listed for this step.
Step 9: L-Malyl-CoA <=> Glyoxylate. Reaction R00473. No gene is listed for this step.
Step 10: Glyoxylate <=> Glycine. Reaction R00588 (OUQ99_12360, OUQ99_16265), as in step 2 of module M00346.

[F420 biosynthesis, archaea (module M00378, partly present)]
Step 1: 5-Amino-6-(1-D-ribitylamino)uracil <=> 5-Amino-5-(4-hydroxybenzyl)-6-(D-ribitylimino)-5,6-dihydrouracil. 5-Amino-6-(1-D-ribitylamino)uracil + L-Tyrosine + S-Adenosyl-L-methionine <=> 5-Amino-5-(4-hydroxybenzyl)-6-(D-ribitylimino)-5,6-dihydrouracil + Iminoglycine + L-Methionine + 5'-Deoxyadenosine (R12161, EC 2.5.1.147). Catalysed by FO synthase: OUQ99_05220.
Step 2: 5-Amino-5-(4-hydroxybenzyl)-6-(D-ribitylimino)-5,6-dihydrouracil <=> 7,8-Didemethyl-8-hydroxy-5-deazariboflavin. 5-Amino-5-(4-hydroxybenzyl)-6-(D-ribitylimino)-5,6-dihydrouracil + S-Adenosyl-L-methionine <=> 7,8-Didemethyl-8-hydroxy-5-deazariboflavin + Ammonia + L-Methionine + 5'-Deoxyadenosine (R12162, EC 4.3.1.32). Catalysed by FO synthase: OUQ99_05220.
Step 3: New starting compound: (2S)-2-Phospholactate <=> (2S)-Lactyl-2-diphospho-5'-guanosine. (2S)-2-Phospholactate + GTP <=> (2S)-Lactyl-2-diphospho-5'-guanosine + Diphosphate (R09397, EC 2.7.7.68). Catalysed by 2-phospho-L-lactate/phosphoenolpyruvate guanylyltransferase: cofC (OUQ99_26395).
Step 4: (2S)-Lactyl-2-diphospho-5'-guanosine + 7,8-Didemethyl-8-hydroxy-5-deazariboflavin <=> Coenzyme F420-0. 7,8-Didemethyl-8-hydroxy-5-deazariboflavin + (2S)-Lactyl-2-diphospho-5'-guanosine <=> Coenzyme F420-0 + GMP (R09398, EC 2.7.8.28). Catalysed by LPPG:FO 2-phospho-L-lactate transferase: cofD (OUQ99_05240).
Step 5: Coenzyme F420-0 <=> Coenzyme F420-1. Coenzyme F420-0 + GTP + L-Glutamate <=> Coenzyme F420-1 + GDP + Orthophosphate (R09399, EC 6.3.2.31). Catalysed by dehydro coenzyme F420 reductase / coenzyme F420-0:L-glutamate ligase / coenzyme F420-1:gamma-L-glutamate ligase: OUQ99_05235.
Step 6: Coenzyme F420-1 <=> Coenzyme F420. Coenzyme F420-1 + GTP + L-Glutamate <=> Coenzyme F420 + GDP + Orthophosphate (R09400, EC 6.3.2.34). Catalysed by dehydro coenzyme F420 reductase / coenzyme F420-0:L-glutamate ligase / coenzyme F420-1:gamma-L-glutamate ligase: OUQ99_05235.

[Xylene degradation, xylene => methylbenzoate (module M00537, partly present)]
Step 1: p-Xylene <=> 4-Methylbenzyl alcohol. Reaction R05288. No gene is listed for this step.
Step 2: 4-Methylbenzyl alcohol <=> p-Tolualdehyde. 4-Methylbenzyl alcohol + NAD+ <=> p-Tolualdehyde + NADH + H+ (R05282, EC 1.1.1.90). Catalysed by aryl-alcohol dehydrogenase: OUQ99_17570.
Step 3: p-Tolualdehyde <=> Toluate. p-Tolualdehyde + NADP+ + H2O <=> Toluate + NADPH + H+ (R05289, EC 1.2.1.28). Catalysed by benzaldehyde dehydrogenase (NAD): OUQ99_15805.
Step 4: New starting compound: o-Xylene <=> 2-Methylbenzyl alcohol. Reaction R05442. No gene is listed for this step.
Step 5: 2-Methylbenzyl alcohol <=> 2-Methylbenzaldehyde. 2-Methylbenzyl alcohol + NAD+ <=> 2-Methylbenzaldehyde + NADH + H+ (R05348, EC 1.1.1.90). Catalysed by aryl-alcohol dehydrogenase: OUQ99_17570.
Step 6: 2-Methylbenzaldehyde <=> o-Toluate. 2-Methylbenzaldehyde + NADP+ + H2O <=> o-Toluate + NADPH + H+ (R05663, EC 1.2.1.28). Catalysed by benzaldehyde dehydrogenase (NAD): OUQ99_15805.
Step 7: New starting compound: m-Xylene <=> 3-Methylbenzyl alcohol. Reaction R05443. No gene is listed for this step.
Step 8: 3-Methylbenzyl alcohol <=> 3-Methylbenzaldehyde. 3-Methylbenzyl alcohol + NAD+ <=> 3-Methylbenzaldehyde + NADH + H+ (R05347, EC 1.1.1.90). Catalysed by aryl-alcohol dehydrogenase: OUQ99_17570.
Step 9: 3-Methylbenzaldehyde <=> m-Methylbenzoate. 3-Methylbenzaldehyde + NADP+ + H2O <=> m-Methylbenzoate + NADPH + H+ (R05664, EC 1.2.1.28). Catalysed by benzaldehyde dehydrogenase (NAD): OUQ99_15805.

[Assimilatory sulfate reduction, sulfate => H2S (module M00176, partly present)]
Step 1: Sulfate <=> Adenylyl sulfate. ATP + Sulfate <=> Diphosphate + Adenylyl sulfate (R00529, EC 2.7.7.4). Catalysed by sulfate adenylyltransferase subunit 1: cysN (OUQ99_04290); sulfate adenylyltransferase subunit 2: cysD (OUQ99_04285); sulfate adenylyltransferase: cysC (OUQ99_26990).
Step 2: Adenylyl sulfate <=> 3'-Phosphoadenylyl sulfate. Reaction R00509. No gene is listed for this step.
Step 3: 3'-Phosphoadenylyl sulfate <=> Sulfite. Thioredoxin + 3'-Phosphoadenylyl sulfate <=> Thioredoxin disulfide + Sulfite + Adenosine 3',5'-bisphosphate (R02021, EC 1.8.4.8). Catalysed by phosphoadenosine phosphosulfate reductase: OUQ99_10265.
Step 4: Sulfite <=> Hydrogen sulfide. Hydrogen sulfide + 6 Oxidized ferredoxin + 3 H2O <=> Sulfite + 6 Reduced ferredoxin + 6 H+ (R00859, EC 1.8.7.1). Catalysed by sulfite reductase (ferredoxin): OUQ99_10275.

[Toluene degradation, toluene => benzoate (module M00538, partly present)]
Step 1: Toluene <=> Benzyl alcohol. Reaction R02550. No gene is listed for this step.
Step 2: Benzyl alcohol <=> Benzaldehyde. Benzyl alcohol + NAD+ <=> Benzaldehyde + NADH + H+ (R01763, EC 1.1.1.90). Catalysed by aryl-alcohol dehydrogenase: OUQ99_17570.
Step 3: Benzaldehyde <=> Benzoate. Benzaldehyde + NAD+ + H2O <=> Benzoate + NADH + H+ (R01419, EC 1.2.1.28). Catalysed by benzaldehyde dehydrogenase (NAD): OUQ99_15805.

[Further reactions]
* Acetyl-CoA <=> Malonyl-CoA. ATP + Acetyl-CoA + HCO3- <=> ADP + Orthophosphate + Malonyl-CoA (R00742, EC 6.4.1.2). Catalysed by acetyl-CoA/propionyl-CoA/long-chain acyl-CoA carboxylase, biotin carboxylase, biotin carboxyl carrier protein: OUQ99_04460.
* 3-Hydroxypropionyl-CoA <=> Propenoyl-CoA. 3-Hydroxypropionyl-CoA <=> Propenoyl-CoA + H2O (R03045, EC 4.2.1.17). Catalysed by enoyl-CoA hydratase: OUQ99_26085.
* Propanoyl-CoA <=> (S)-Methylmalonyl-CoA. ATP + Propanoyl-CoA + HCO3- <=> ADP + Orthophosphate + (S)-Methylmalonyl-CoA (R01859, EC 6.4.1.3). Catalysed by acetyl-CoA/propionyl-CoA/long-chain acyl-CoA carboxylase, biotin carboxylase, biotin carboxyl carrier protein: OUQ99_04460; propionyl-CoA/long-chain acyl-CoA carboxylase carboxyl transferase subunit: OUQ99_04470; acyl-CoA carboxylase epsilon subunit: OUQ99_04465.
* (S)-Methylmalonyl-CoA <=> (R)-Methylmalonyl-CoA. (R)-Methylmalonyl-CoA <=> (S)-Methylmalonyl-CoA (R02765, EC 5.1.99.1). Catalysed by methylmalonyl-CoA/ethylmalonyl-CoA epimerase: mce (OUQ99_25500).
* (R)-Methylmalonyl-CoA <=> Succinyl-CoA (R00833, EC 5.4.99.2). Catalysed by methylmalonyl-CoA mutase: OUQ99_02030, scpA (OUQ99_02035).
* 2-Hydroxymuconate <=> gamma-Oxalocrotonate (R03966, EC 5.3.2.6). Catalysed by 4-oxalocrotonate tautomerase: OUQ99_14780.
* 2-Hydroxy-2,4-pentadienoate <=> 4-Hydroxy-2-oxopentanoate. 2-Hydroxy-2,4-pentadienoate + H2O <=> 4-Hydroxy-2-oxopentanoate (R02601, EC 4.2.1.80). Catalysed by 2-keto-4-pentenoate hydratase: OUQ99_12285.
* 2-Hydroxy-5-methyl-cis,cis-muconate <=> 2-Oxo-5-methyl-cis-muconate (R05389, EC 5.3.2.6). Catalysed by 4-oxalocrotonate tautomerase: OUQ99_14780.
* (2S)-Ethylmalonyl-CoA <=> (2R)-Ethylmalonyl-CoA (R09979, EC 5.1.99.1). Catalysed by methylmalonyl-CoA/ethylmalonyl-CoA epimerase: mce.
* Oxaloacetate + Acetyl-CoA <=> Citrate. Citrate + CoA <=> Acetyl-CoA + H2O + Oxaloacetate (R00351, EC 2.3.3.1). Catalysed by citrate synthase: OUQ99_29210.
* Isocitrate <=> Oxalosuccinate. Isocitrate + NADP+ <=> Oxalosuccinate + NADPH + H+ (R01899, EC 1.1.1.42). Catalysed by isocitrate dehydrogenase: OUQ99_04380.
* Oxalosuccinate <=> 2-Oxoglutarate. Oxalosuccinate <=> 2-Oxoglutarate + CO2 (R00268, EC 1.1.1.42). Catalysed by isocitrate dehydrogenase: OUQ99_04380.
* 2-Oxoglutarate <=> L-Glutamate. L-Glutamate + NADP+ + H2O <=> 2-Oxoglutarate + Ammonia + NADPH + H+ (R00248, EC 1.4.1.13, 1.4.1.4). Catalysed by glutamate dehydrogenase (NADP+): gdhA (OUQ99_15235); glutamate synthase (NADPH) large chain: gltB (OUQ99_22370); glutamate synthase (NADPH) small chain: OUQ99_22365.
* L-2-Aminoadipate 6-semialdehyde <=> L-2-Aminoadipate (R13037). Catalysed by L-aminoadipate-semialdehyde dehydrogenase: OUQ99_15780.
* trans-Cinnamate <=> cis-3-(3-Carboxyethenyl)-3,5-cyclohexadiene-1,2-diol. trans-Cinnamate + Oxygen + NADH + H+ <=> cis-3-(3-Carboxyethenyl)-3,5-cyclohexadiene-1,2-diol + NAD+ (R06783, EC 1.14.12.19). Catalysed by 3-phenylpropionate/trans-cinnamate dioxygenase ferredoxin component: OUQ99_09425.
* trans-3-Hydroxycinnamate <=> trans-2,3-Dihydroxycinnamate. trans-3-Hydroxycinnamate + Oxygen + NADH + H+ <=> trans-2,3-Dihydroxycinnamate + H2O + NAD+ (R06787, EC 1.14.13.127). Catalysed by 3-(3-hydroxy-phenyl)propionate hydroxylase: OUQ99_16090.
* Acetate <=> Acetyl phosphate. ATP + Acetate <=> ADP + Acetyl phosphate (R00315, EC 2.7.2.1). Catalysed by acetate kinase: OUQ99_14325.
* Acetate <=> Acetyl-CoA. ATP + Acetate + CoA <=> AMP + Diphosphate + Acetyl-CoA (R00235, EC 6.2.1.1). Catalysed by acetyl-CoA synthetase: acs (OUQ99_00755), OUQ99_14270, OUQ99_21460, OUQ99_25055.
* 10-Formyltetrahydrofolate <=> 5,10-Methenyltetrahydrofolate. 5,10-Methenyltetrahydrofolate + H2O <=> 10-Formyltetrahydrofolate + H+ (R01655, EC 3.5.4.9). Catalysed by methylenetetrahydrofolate dehydrogenase (NADP+) / methenyltetrahydrofolate cyclohydrolase: OUQ99_04365.
* 5,10-Methenyltetrahydrofolate <=> 5,10-Methylenetetrahydrofolate. 5,10-Methylenetetrahydrofolate + NADP+ <=> 5,10-Methenyltetrahydrofolate + NADPH (R01220, EC 1.5.1.5). Catalysed by methylenetetrahydrofolate dehydrogenase (NADP+) / methenyltetrahydrofolate cyclohydrolase: OUQ99_04365.
* 5,10-Methylenetetrahydrofolate <=> 5-Methyltetrahydrofolate. 5-Methyltetrahydrofolate + NAD+ <=> 5,10-Methylenetetrahydrofolate + NADH + H+ (R07168, EC 1.5.1.54). Catalysed by methylenetetrahydrofolate reductase (NADH): metF (OUQ99_08655).
* Maleic acid <=> Fumarate (R01087, EC 5.2.1.1). Catalysed by maleate isomerase: OUQ99_30745.
* (2R)-3-Sulfolactate <=> 3-Sulfopyruvate. (2R)-3-Sulfolactate + NAD+ <=> 3-Sulfopyruvate + NADH + H+ (R07136, EC 1.1.1.37). Catalysed by malate dehydrogenase: OUQ99_23325.
* D-Galactonate <=> 2-Dehydro-3-deoxy-D-galactonate. D-Galactonate <=> 2-Dehydro-3-deoxy-D-galactonate + H2O (R03033, EC 4.2.1.6). Catalysed by galactonate dehydratase: dgoD (OUQ99_20875).
* L-Ribulose 5-phosphate <=> D-Xylulose 5-phosphate (R05850, EC 5.1.3.4). Catalysed by L-ribulose-5-phosphate 4-epimerase: OUQ99_23440.
* 2-Dehydro-3-deoxy-D-gluconate <=> 2-Dehydro-3-deoxy-6-phospho-D-gluconate. ATP + 2-Dehydro-3-deoxy-D-gluconate <=> ADP + 2-Dehydro-3-deoxy-6-phospho-D-gluconate (R01541, EC 2.7.1.45). Catalysed by 2-dehydro-3-deoxygluconokinase: OUQ99_01800, OUQ99_21575.
* 3-Oxopropanoate <=> Acetyl-CoA. 3-Oxopropanoate + CoA + NAD+ <=> Acetyl-CoA + CO2 + NADH + H+ (R00705, EC 1.2.1.18, 1.2.1.27). Catalysed by malonate-semialdehyde dehydrogenase (acetylating) / methylmalonate-semialdehyde dehydrogenase: OUQ99_05705.
* 3-Oxopropanoate <=> Acetyl-CoA. 3-Oxopropanoate + CoA + NADP+ <=> Acetyl-CoA + CO2 + NADPH + H+ (R00706, EC 1.2.1.18). Catalysed by malonate-semialdehyde dehydrogenase (acetylating) / methylmalonate-semialdehyde dehydrogenase: OUQ99_05705.
* D-Fructose 6-phosphate <=> D-Fructose 1,6-bisphosphate. ATP + D-Fructose 6-phosphate <=> ADP + D-Fructose 1,6-bisphosphate (R00756, EC 2.7.1.11). Catalysed by ATP-dependent phosphofructokinase / diphosphate-dependent phosphofructokinase: OUQ99_08595.
* 2-Oxo-2,3-dihydrofuran-5-acetate <=> 3-Oxoadipate. 2-Oxo-2,3-dihydrofuran-5-acetate + H2O <=> 3-Oxoadipate (R02991, EC 3.1.1.24). Catalysed by 3-oxoadipate enol-lactonase: OUQ99_01375; 3-oxoadipate enol-lactonase / 4-carboxymuconolactone decarboxylase: pcaD (OUQ99_14010).
* (Z)-But-2-ene-1,2,3-tricarboxylate <=> (2S,3R)-3-Hydroxybutane-1,2,3-tricarboxylate. (2S,3R)-3-Hydroxybutane-1,2,3-tricarboxylate <=> (Z)-But-2-ene-1,2,3-tricarboxylate + H2O (R04425, EC 4.2.1.99). Catalysed by aconitate hydratase A / 2-methylisocitrate dehydratase: acnA.
* Acetaldehyde <=> Acetate. Acetaldehyde + NAD+ + H2O <=> Acetate + NADH + H+ (R00710, EC 1.2.1.3). Catalysed by aldehyde dehydrogenase (NAD+): OUQ99_06785, OUQ99_08025, OUQ99_15795.
* Acetaldehyde <=> Acetate. Acetaldehyde + NADP+ + H2O <=> Acetate + NADPH + H+ (R00711, EC 1.2.1.-). Catalysed by aldehyde dehydrogenase: OUQ99_28940.
* Glycolate <=> Glyoxylate. Glycolate + Oxygen <=> Glyoxylate + Hydrogen peroxide (R00475, EC 1.1.3.15). Catalysed by glycolate dehydrogenase FAD-linked subunit: OUQ99_15445, OUQ99_23770; glycolate dehydrogenase iron-sulfur subunit: OUQ99_23780.
* Glycolate <=> Glyoxylate. Glycolate + Acceptor <=> Glyoxylate + Reduced acceptor (R00476, EC 1.1.99.14). Catalysed by glycolate dehydrogenase FAD-linked subunit: OUQ99_15445, OUQ99_23770; glycolate dehydrogenase iron-sulfur subunit: OUQ99_23780.
* Fumarate + Acetoacetate <=> 4-Fumarylacetoacetate. Acetoacetate + Fumarate <=> 4-Fumarylacetoacetate + H2O (R01364, EC 3.7.1.2). Catalysed by fumarylacetoacetase: fahA (OUQ99_16075).
* (S)-Malate <=> Glyoxylate. (S)-Malate + CoA <=> Acetyl-CoA + H2O + Glyoxylate (R00472, EC 2.3.3.9). Catalysed by malate synthase: aceB (OUQ99_23765).
* Pyruvate <=> Phosphoenolpyruvate. ATP + Pyruvate <=> ADP + Phosphoenolpyruvate (R00200, EC 2.7.1.40). Catalysed by pyruvate kinase: pyk (OUQ99_22340).
* Phosphoenolpyruvate <=> Enolpyruvoyl-2-diphospho-5'-guanosine. Phosphoenolpyruvate + GTP <=> Enolpyruvoyl-2-diphospho-5'-guanosine + Diphosphate (R12646, EC 2.7.7.105). Catalysed by 2-phospho-L-lactate/phosphoenolpyruvate guanylyltransferase: cofC.
* Enolpyruvoyl-2-diphospho-5'-guanosine + 7,8-Didemethyl-8-hydroxy-5-deazariboflavin <=> Dehydro coenzyme F420-0. Enolpyruvoyl-2-diphospho-5'-guanosine + 7,8-Didemethyl-8-hydroxy-5-deazariboflavin <=> GMP + Dehydro coenzyme F420-0 (R12648, EC 2.7.8.28). Catalysed by LPPG:FO 2-phospho-L-lactate transferase: cofD.
